Model Exported from COBRA Toolbox (emilpaulitz/PCM): MetaCyc:glycolysis I (from glucose 6-phosphate)
Organism: an organism or community that the file does not name
10 reactions and 27 genes.

reaction | equation | compartment | EC | gene rule | PMID
R00658: 2-phospho-D-glycerate hydro-lyase (phosphoenolpyruvate-forming) | 2-Phosphoglycerate <=> H2O, water + Phosphoenolpyruvate | chloroplast | 4.2.1.11 | HHK36_007028 or lcl_JABCRI010000004.1_prot_KAF8407890.1_1103 | -
R00762: D-Fructose-1,6-bisphosphate 1-phosphohydrolase | H2O, water + Fructose 1,6-bisphosphate => Orthophosphate + 2 H+, proton + D-Fructose 6-phosphate | chloroplast | 3.1.3.11 | HHK36_010823 or HHK36_016276 or lcl_JABCRI010000011.1_prot_KAF8397363.1_286 | -
R00756: ATP:D-fructose-6-phosphate 1-phosphotransferase | Adenosine 5-triphosphate + H+, proton + D-Fructose 6-phosphate => Adenosine 5-diphosphate + Fructose 1,6-bisphosphate | chloroplast | 2.7.1.11 | HHK36_014218 or HHK36_029776 | -
R01512: ATP:3-phospho-D-glycerate 1-phosphotransferase | Adenosine 5-triphosphate + 3-Phosphoglycerate <=> Adenosine 5-diphosphate + 3-Phospho-D-glyceroyl phosphate | chloroplast | 2.7.2.3 | HHK36_004676 or HHK36_023195 or lcl_JABCRI010000001.1_prot_KAF8412697.1_650 or lcl_JABCRI010000003.1_prot_KAF8408612.1_68 or lcl_JABCRI010000003.1_prot_KAF8408613.1_69 | -
PyrK_h: Pyr kinase | Adenosine 5-diphosphate + Phosphoenolpyruvate + H+, proton => Adenosine 5-triphosphate + Pyruvate | chloroplast | 2.7.1.40 | (At1g32440 and At3g22960) or (At3g22960 and lcl_JABCRI010000022.1_prot_KAF8379116.1_189) | -
R00199: ATP:pyruvate,water phosphotransferase | H2O, water + Adenosine 5-triphosphate + Pyruvate => Orthophosphate + Adenosine 5-monophosphate + Phosphoenolpyruvate + 2 H+, proton | chloroplast | 2.7.9.2 | GRMZM2G412611_T01.CDS | -
R01061: D-glyceraldehyde-3-phosphate:NAD+ oxidoreductase (phosphorylating) | NAD+ + Orthophosphate + Glyceraldehyde 3-phosphate <=> NADH + H+, proton + 3-Phospho-D-glyceroyl phosphate | chloroplast | 1.2.1.12, 1.2.1.59 | HHK36_023184 or lcl_JABCRI010000001.1_prot_KAF8412675.1_628 | -
R01068: D-fructose-1,6-bisphosphate D-glyceraldehyde-3-phosphate-lyase (glycerone-phosphate-forming) | Fructose 1,6-bisphosphate <=> 4 H+, proton + Dihydroxyacetone phosphate + Glyceraldehyde 3-phosphate | chloroplast | 4.1.2.13 | HHK36_010229 or HHK36_024595 or HHK36_030008 or HHK36_031260 or lcl_JABCRI010000006.1_prot_KAF8405325.1_1322 or lcl_JABCRI010000018.1_prot_KAF8390074.1_548 or lcl_JABCRI010000023.1_prot_KAF8378659.1_675 | -
R01015: D-glyceraldehyde-3-phosphate aldose-ketose-isomerase | Glyceraldehyde 3-phosphate <=> Dihydroxyacetone phosphate | chloroplast | 5.3.1.1 | HHK36_010275 | -
R02740: alpha-D-Glucose 6-phosphate ketol-isomerase | alpha-D-Glucose 6-phosphate <=> D-Fructose 6-phosphate | chloroplast | 5.3.1.9 | HHK36_003933 | -